Lactobacillus delbrueckii subsp. bulgaricus PB2003/044-T3-4 (Tjmoutinho/Lactobacillus): Fatty acid biosynthesis
Organism: Lactobacillus delbrueckii subsp. bulgaricus
18 reactions and 4 genes.
The model file names no subsystems; reactions are grouped by the subsystem or pathway that their identifiers have in BiGG, VMH, KEGG or MetaCyc, so a group may be only a fragment of its pathway.

1. Dodecanoyl-[acyl-carrier protein]:malonyl-CoA C-acyltransferase(decarboxylating, oxoacyl- and enoyl-reducing), EC 1.3.1.9, 2.3.1.86
   NADH + 2 H+ + (2E)-Dodecenoyl-[acp] → NAD + Dodecanoyl-ACP  (cytosol)
   Genes: 784613_._4_._peg_._375

2. dodecanoyl-[acyl-carrier-protein]:malonyl-[acyl-carrier-protein] C-acyltransferase (decarboxylating), EC 2.3.1.179, 2.3.1.180, 2.3.1.41
   Dodecanoyl-ACP + Malonyl-acyl-carrierprotein- → CO2 + 3-oxotetradecanoyl-acp + ACP  (cytosol)
   Genes: 784613_._4_._peg_._365 and 784613_._4_._peg_._369

3. [Acyl-carrier-protein] acetyltransferase
   CoA + H+ + hexadecanoyl-acp ⇌ Palmitoyl-CoA + ACP  (cytosol)
   Genes: 784613_._4_._peg_._367

4. Malonyl-CoA:[acyl-carrier-protein] S-malonyltransferase, EC 2.3.1.39, 2.3.1.85, 2.3.1.86
   H+ + Malonyl-CoA + ACP ⇌ CoA + Malonyl-acyl-carrierprotein-  (cytosol)
   Genes: 784613_._4_._peg_._367

5. butyryl-[acyl-carrier protein]:malonyl-[acyl-carrier-protein] C-acyltransferase (decarboxylating), EC 2.3.1.179, 2.3.1.180, 2.3.1.41
   Butyryl-ACP + Malonyl-acyl-carrierprotein- → CO2 + 3-Oxohexanoyl-[acp] + ACP  (cytosol)
   Genes: 784613_._4_._peg_._365 and 784613_._4_._peg_._369

6. acetyl-CoA:[acyl-carrier-protein] S-acetyltransferase, EC 2.3.1.179, 2.3.1.180, 2.3.1.38
   Acetyl-CoA + ACP ⇌ CoA + Acetyl-ACP  (cytosol)
   Genes: 784613_._4_._peg_._365 and 784613_._4_._peg_._369

7. Acyl-[acyl-carrier-protein]:malonyl-[acyl-carrier-protein] C-acyltransferase (decarboxylating), EC 2.3.1.179, 2.3.1.180, 2.3.1.41
   Malonyl-acyl-carrierprotein- + Acetyl-ACP → CO2 + Acetoacetyl-ACP + ACP  (cytosol)
   Genes: 784613_._4_._peg_._365 and 784613_._4_._peg_._369

8. hexanoyl-[acyl-carrier protein]:malonyl-[acyl-carrier-protein] C-acyltransferase (decarboxylating), EC 2.3.1.179, 2.3.1.180, 2.3.1.41
   H+ + Hexanoyl-ACP + Malonyl-acyl-carrierprotein- → CO2 + 3-oxooctanoyl-acp + ACP  (cytosol)
   Genes: 784613_._4_._peg_._365 and 784613_._4_._peg_._369

9. Decanoyl-[acyl-carrier protein]:malonyl-[acyl-carrier-protein] C-acyltransferase (decarboxylating), EC 2.3.1.179, 2.3.1.180, 2.3.1.41
   Decanoyl-ACP + Malonyl-acyl-carrierprotein- → CO2 + 3-oxododecanoyl-acp + ACP  (cytosol)
   Genes: 784613_._4_._peg_._365 and 784613_._4_._peg_._369

10. Tetradecanoyl-[acyl-carrier protein]:malonyl-[acyl-carrier-protein] C-acyltransferase (decarboxylating), EC 2.3.1.179, 2.3.1.180, 2.3.1.41
   Myristoyl-ACP + Malonyl-acyl-carrierprotein- → CO2 + 3-oxohexadecanoyl-acp + ACP  (cytosol)
   Genes: 784613_._4_._peg_._365 and 784613_._4_._peg_._369

11. Octanoyl-[acyl-carrier protein]:malonyl-[acyl-carrier-protein] C-acyltransferase (decarboxylating), EC 2.3.1.179, 2.3.1.180, 2.3.1.41
   Octanoyl-ACP + Malonyl-acyl-carrierprotein- → CO2 + 3-oxodecanoyl-acp + ACP  (cytosol)
   Genes: 784613_._4_._peg_._365 and 784613_._4_._peg_._369

12. Decanoyl-[acyl-carrier protein]:malonyl-CoA C-acyltransferase(decarboxylating, oxoacyl- and enoyl-reducing), EC 1.3.1.9, 2.3.1.86
   NADH + 2 H+ + (2E)-Decenoyl-[acp] → NAD + Decanoyl-ACP  (cytosol)
   Genes: 784613_._4_._peg_._375

13. Butyryl-[acyl-carrier protein]:malonyl-CoA C-acyltransferase(decarboxylating, oxoacyl- and enoyl-reducing), EC 1.3.1.9, 2.3.1.86
   NADH + 2 H+ + But-2-enoyl-[acyl-carrier protein] → NAD + Butyryl-ACP  (cytosol)
   Genes: 784613_._4_._peg_._375

14. rxn07579, EC 1.3.1.-, 1.3.1.9
   NADH + H+ + (2E)-Octadecenoyl-[acp] ⇌ NAD + Stearoyl-[acyl-carrier protein]  (cytosol)
   Genes: 784613_._4_._peg_._375

15. Octanoyl-[acyl-carrier protein]:malonyl-CoA C-acyltransferase(decarboxylating, oxoacyl- and enoyl-reducing), EC 1.3.1.9, 2.3.1.86
   NADH + H+ + (2E)-Octenoyl-[acp] → NAD + Octanoyl-ACP  (cytosol)
   Genes: 784613_._4_._peg_._375

16. Hexadecanoyl-[acyl-carrier protein]:malonyl-CoA C-acyltransferase(decarboxylating, oxoacyl- and enoyl-reducing), EC 1.3.1.9, 2.3.1.86
   NADH + H+ + (2E)-Hexadecenoyl-[acp] → NAD + hexadecanoyl-acp  (cytosol)
   Genes: 784613_._4_._peg_._375

17. Tetradecanoyl-[acyl-carrier protein]:malonyl-CoA C-acyltransferase(decarboxylating, oxoacyl- and enoyl-reducing), EC 1.3.1.9, 2.3.1.86
   NADH + 2 H+ + (2E)-Tetradecenoyl-[acp] → NAD + Myristoyl-ACP  (cytosol)
   Genes: 784613_._4_._peg_._375

18. Hexanoyl-[acyl-carrier protein]:malonyl-CoA C-acyltransferase(decarboxylating, oxoacyl- and enoyl-reducing), EC 1.3.1.9, 2.3.1.86
   NADH + H+ + (2E)-Hexenoyl-[acp] → NAD + Hexanoyl-ACP  (cytosol)
   Genes: 784613_._4_._peg_._375